One subsystem of Lactobacillus_delbrueckii_subsp__bulgaricus_ATCC_11842_SEED_model (Waschina/gapseqEval), a genome-scale metabolic model of Lactobacillus delbrueckii: 6 reactions and 3 genes.
The model file names no subsystems; reactions are grouped by the subsystem or pathway that their identifiers have in BiGG, VMH, KEGG or MetaCyc, so a group may be only a fragment of its pathway.

reaction | equation | compartment | EC | gene rule | PMID
chenodeoxycholoyltaurine amidohydrolase | H2O + Taurochenodeoxycholate ⇌ Taurine + Chenodiol | cytosol_0 | 3.5.1.24, 3.5.1.74 | fig|390333.7.peg.415 or fig|390333.7.peg.204 | -
Taurocholate amidohydrolase | H2O + Taurocholate ⇌ Taurine + Cholate | cytosol_0 | 3.5.1.24 | fig|390333.7.peg.415 or fig|390333.7.peg.204 | -
Glycocholate amidohydrolase | H2O + Glycocholate ⇌ Glycine + Cholate | cytosol_0 | 3.5.1.24 | fig|390333.7.peg.415 or fig|390333.7.peg.204 | -
Glycochenodeoxycholate amidohydrolase | H2O + Glycochenodeoxycholate ⇌ Glycine + Chenodiol | cytosol_0 | 3.5.1.24 | fig|390333.7.peg.415 or fig|390333.7.peg.204 | -
3alpha 7alpha 12alpha trihydroxy 5beta cholanoyl CoA propanoyl CoA C acyltransferase | Propionyl-CoA + Choloyl-CoA ⇌ CoA + 3alpha,7alpha,12alpha-Trihydroxy-5beta-24-oxocholestanoyl-CoA | cytosol_0 | 2.3.1.176 | fig|390333.7.peg.1077 | -
Propanoyl-CoA:acetyl-CoA C-acyltransferase | Propionyl-CoA + Chenodeoxycholoyl-CoA ⇌ CoA + 3alpha,7alpha-Dihydroxy-5beta-24-oxocholestanoyl-CoA | cytosol_0 | 2.3.1.176 | fig|390333.7.peg.1077 | -

Subsystem: Primary bile acid biosynthesis